Drug metabolism in Staphylococcus aureus B40723
Subsystem of AGORA2 Staphylococcus aureus B40723, a genome-scale metabolic model of Staphylococcus aureus B40723, version 2.01. It holds 7 reactions and 5 genes.

1. 5-aminosalicylic acid acetylation
   5-Aminosalicylic Acid (Mesalamine) [extracellular space] + Acetyl-CoA [cytosol] → N-Acetyl-5-Aminosalicylic Acid [extracellular space] + CoA [cytosol]
   Genes: 1157037.3.2626_49.peg

2. Glycerone Phosphate Phosphohydrolase (Fostamatinib)
   O2 [extracellular space] + R788 (Fostamatinib) [extracellular space] → CO2 [extracellular space] + H+ [cytosol] + phosphate [cytosol] + R406 [extracellular space]
   Genes: 1157037.3.2555.peg

3. Chloramphenicol Microbiota nitroreduction
   Chloramphenicol + H+ + NADPH ⇌ H2O + NADP+ + Nitrosochloramphenicol  (cytosol)
   Genes: 1157037.3.2447.peg or 1157037.3.2448.peg

4. Clonazepam Microbiota nitroreduction
   Clonazepam + 3 H+ + 3 NADPH ⇌ 7-Aminoclonazepam + 2 H2O + 3 NADP+  (cytosol)
   Genes: 1157037.3.2447.peg or 1157037.3.2448.peg

5. Cytidine Deaminase (Gemcitabine)
   Gemcitabine + H2O + H+ → 2,2-Difluorodeoxyuridine + Ammonium  (cytosol)
   Genes: 1157037.3.1480.peg

6. 5-aminosalicylic acid acetylation
   Acetyl-CoA [cytosol] + Isoniazid [extracellular space] ⇌ N-Acetylisoniazid [extracellular space] + CoA [cytosol]
   Genes: 1157037.3.2626_49.peg

7. Nitrazepam Microbiota nitroreduction
   3 H+ + 3 NADPH + Nitrazepam, Benzalin, Neozepam ⇌ 7-Amino Nitrozepam + 2 H2O + 3 NADP+  (cytosol)
   Genes: 1157037.3.2447.peg or 1157037.3.2448.peg

Genes: 1157037.3.2626_49.peg, 1157037.3.2555.peg, 1157037.3.2447.peg, 1157037.3.2448.peg, 1157037.3.1480.peg